Organism: Bos taurus
Category: Metabolic

Summary
A triglyceride (TG, triacylglycerol, TAG, or triacylglyceride) is an ester derived from glycerol and three fatty acids. Triglycerides are the main constituents of body fat in humans and other animals, as well as vegetable fat. They are also present in the blood to enable the bidirectional transference of adipose fat and blood glucose from the liver, and are a major component of human skin oils (Wikipedia). De novo biosynthesis of triglycerides is also known as the phosphatidic acid pathway, and it is mainly associated with the liver and adipose tissue. All membrane-localized enzymes are coloured dark green in the image. First, dihydroxyacetone phosphate (or glycerone phosphate) from glycolysis is used by the cytosolic enzyme glycerol-3-phosphate dehydrogenase [NAD(+)] to synthesize sn-glycerol 3-phosphate. Second, the mitochondrial outer membrane enzyme glycerol-3-phosphate acyltransferase esterifies an acyl-group to the sn-1 position of sn-glycerol 3-phosphate to form 1-acyl-sn-glycerol 3-phosphate (lysophosphatidic acid or LPA). The next three steps are localized to the endoplasmic reticulum membrane. The enzyme 1-acyl-sn-glycerol-3-phosphate acyltransferase converts LPA into phosphatidic acid (1,2-diacyl-sn-glycerol 3-phosphate) by esterifying an acyl-group to the sn-2 position of the glycerol backbone. Next, magnesium-dependent phosphatidate phosphatase catalyzes the conversion of phosphatidic acid into diacylglycerol. Last, the enzyme diacylglycerol O-acyltransferase synthesizes triacylglycerol from diacylglycerol and a fatty acyl-CoA.

Proteins
Glycerol-3-phosphate dehydrogenase [NAD(+)], cytoplasmic (GPD1, Q5EA88); Dihydroxyacetone phosphate acyltransferase (GNPAT, A4IF87); Lipin 1 (LPIN1, E1BPE8); Diacylglycerol O-acyltransferase 1 (DGAT1, Q8MK44); 1-acyl-sn-glycerol-3-phosphate acyltransferase alpha (AGPAT1, Q95JH2)

Metabolites
Coenzyme A; DG(16:1(9Z)/20:0/0:0); Dihydroxyacetone phosphate; Eicosanoyl-CoA; Glycerol 3-phosphate; Hydrogen Ion; LPA(16:1(9Z)/0:0); NAD; NADH; PA(16:1(9Z)/20:0); Palmitoleyl-CoA; Phosphate; TG(16:1(9Z)/20:0/24:0); Tetracosanoyl-CoA; Water

Steps
1. NADH + Dihydroxyacetone phosphate + Hydrogen Ion => NAD + Glycerol 3-phosphate; catalysed by Glycerol-3-phosphate dehydrogenase [NAD(+)], cytoplasmic (GPD1)
2. Palmitoleyl-CoA + Glycerol 3-phosphate => Coenzyme A + LPA(16:1(9Z)/0:0); catalysed by Dihydroxyacetone phosphate acyltransferase (GNPAT)
3. Transport: LPA(16:1(9Z)/0:0) [Mitochondrial Outer Membrane] => LPA(16:1(9Z)/0:0) [Endoplasmic Reticulum Membrane]
4. Eicosanoyl-CoA + LPA(16:1(9Z)/0:0) => Coenzyme A + PA(16:1(9Z)/20:0); catalysed by 1-acyl-sn-glycerol-3-phosphate acyltransferase alpha (AGPAT1)
5. Water + PA(16:1(9Z)/20:0) => DG(16:1(9Z)/20:0/0:0) + Phosphate; catalysed by Lipin 1 (LPIN1)
6. Tetracosanoyl-CoA + DG(16:1(9Z)/20:0/0:0) => TG(16:1(9Z)/20:0/24:0) + Coenzyme A; catalysed by Diacylglycerol O-acyltransferase 1 (DGAT1)

Linked pathways
Glycolysis via Dihydroxyacetone phosphate

References
PMID 8944226

Pathway: De Novo Triacylglycerol Biosynthesis TG(16:1(9Z)/20:0/24:0) (SMP0074409, PW075425)